One subsystem of EMBL GEMs Holdemania massiliensis AP2, a genome-scale metabolic model of Holdemania massiliensis AP2: 9 reactions.
The model file names no subsystems; reactions are grouped by the subsystem or pathway that their identifiers have in BiGG, VMH, KEGG or MetaCyc, so a group may be only a fragment of its pathway.

reaction | equation | compartment | EC | gene rule | PMID
FAO10 | ATP + 9 CoA + 7 FAD + 8 H2O + 8 NAD+ + Octadecenoate (n-C18:1) → 9 Acetyl-CoA + AMP + 7 FADH2 + 8 H+ + 8 NADH + Diphosphate | cytosol | - | - | -
Fatty acid oxidation (n-C16:0) | ATP + 8 CoA + 7 FAD + 7 H2O + Hexadecanoate (n-C16:0) + 7 NAD+ → 8 Acetyl-CoA + AMP + 7 FADH2 + 7 H+ + 7 NADH + Diphosphate | cytosol | - | - | -
Fatty acid oxidation (octadecanoate) | ATP + 9 CoA + 8 FAD + 8 H2O + 8 NAD+ + Octadecanoate (n-C18:0) → 9 Acetyl-CoA + AMP + 8 FADH2 + 8 H+ + 8 NADH + Diphosphate | cytosol | - | - | -
Fatty acid synthase  n C100 | 3 H+ + Malonyl-CoA + 2 NADPH + Octanoate (n-C8:0) → CO2 + CoA + Decanoate (n-C10:0) + H2O + 2 NADP+ | cytosol | 2.3.1.85 | - | -
Fatty acid synthase  n C120 | Decanoate (n-C10:0) + 3 H+ + Malonyl-CoA + 2 NADPH → CO2 + CoA + Dodecanoate (n-C12:0) + H2O + 2 NADP+ | cytosol | 2.3.1.85 | - | -
Fatty acid synthase  n C140 | Dodecanoate (n-C12:0) + 3 H+ + Malonyl-CoA + 2 NADPH → CO2 + CoA + H2O + 2 NADP+ + Tetradecanoate (n-C14:0) | cytosol | 2.3.1.85 | - | -
Fatty acid oxidation (tetradecanoate) | ATP + 7 CoA + 6 FAD + 6 H2O + 6 NAD+ + Tetradecanoate (n-C14:0) → 7 Acetyl-CoA + AMP + 6 FADH2 + 6 H+ + 6 NADH + Diphosphate | cytosol | - | - | -
Fatty acid synthase  n C161 | 4 H+ + Malonyl-CoA + 3 NADPH + O2 + Tetradecanoate (n-C14:0) → CO2 + CoA + 3 H2O + Hexadecenoate (n-C16:1) + 3 NADP+ | cytosol | - | - | -
FAO11 | ATP + 8 CoA + 6 FAD + 7 H2O + Hexadecenoate (n-C16:1) + 7 NAD+ → 8 Acetyl-CoA + AMP + 6 FADH2 + 7 H+ + 7 NADH + Diphosphate | cytosol | - | - | -

Subsystem: Fatty Acid Metabolism